AGORA2 Helicobacter pylori Shi112: Propanoate metabolism
Organism: Helicobacter pylori Shi112
7 reactions and 10 genes.
Reactions are grouped by the subsystem they have in other AGORA2 strains.

1. Acetate Coenzyme A Ligase (ADP-Forming) (ACCOAL), EC 6.2.1.13
   ATP + CoA + Propionate => ADP + phosphate + Propanoyl-CoA  (cytoplasm)
   Genes: unknown gene and (WP_001190264.1 or HPSH112_RS02240)

2. Phosphate acetyltransferase (PTA2), EC 2.3.1.8
   phosphate + Propanoyl-CoA => CoA + Propanoyl phosphate  (cytoplasm)
   Genes: HPSH112_RS04595 or WP_001161798.1

3. S 2 Methyl 3 oxopropanoyl CoA pyruvate carboxyltransferase (PYRCT)
   (S)-methylmalonyl-CoA(5-) + Pyruvate <=> Oxaloacetate + Propanoyl-CoA  (cytoplasm)
   Genes: HPSH112_RS02040 or WP_001124602.1

4. Malonyl CoA pyruvate carboxytransferase (MALCOAPYRCT)
   Malonyl-CoA + Pyruvate <=> Acetyl-CoA + Oxaloacetate  (cytoplasm)
   Genes: HPSH112_RS02040 or WP_001124602.1

5. ATP:branched-chain-fatty-acid 1-phosphotransferase (BFAPT)
   ATP + H+ + Isobutyrate, 2-Methylpropanoate <=> 2-Methylpropanoyl phosphate + ADP  (cytoplasm)
   Genes: WP_000909695.1

6. (S)-Methylmalonyl-CoA hydrolase (MMCOAH)
   H2O + (S)-methylmalonyl-CoA(5-) <=> Methylmalonate + CoA + H+  (cytoplasm)
   Genes: HPSH112_RS04535

7. 3-Oxopropanoate:NADP+ oxidoreductase (decarboxylating, CoA-acetylating) (MMSAD5)
   CoA + 3-oxopropanoate + NADP+ <=> H+ + Malonyl-CoA + NADPH  (cytoplasm)
   Genes: WP_000860923.1 or HPSH112_RS05835

Genes: WP_001190264.1, HPSH112_RS02240, WP_000909695.1, HPSH112_RS02040, WP_001124602.1, HPSH112_RS04535, WP_000860923.1, HPSH112_RS05835, HPSH112_RS04595, WP_001161798.1